zeta_proteobacterium_SCGC_AB-604-B04_SEED_model (sandialabs/RetSynth): Ubiquinone and other terpenoid-quinone biosynthesis
Organism: an organism or community that the file does not name
13 reactions and 7 genes.
The model file names no subsystems; reactions are grouped by the subsystem or pathway that their identifiers have in BiGG, VMH, KEGG or MetaCyc, so a group may be only a fragment of its pathway.

- S-Adenosyl-L-methionine + Demethylphylloquinone → H+ + S-Adenosyl-homocysteine + Vitamin K1 in the cytosol_0. rxn04674 (EC 2.1.1.-), encoded by kb|g.29782.CDS.1055 or kb|g.29782.CDS.1055.
- 2-Oxoglutarate + L-Tyrosine ⇌ p-hydroxyphenylpyruvate + L-Glutamate in the cytosol_0. L-Tyrosine:2-oxoglutarate aminotransferase (EC 2.6.1.5), encoded by unknown gene and kb|g.29782.CDS.316.
- S-Adenosyl-L-methionine + 2-Octaprenyl-6-methoxy-1,4-benzoquinone → H+ + 2-Octaprenyl-3-methyl-6-methoxy-1,4-benzoquinone + S-Adenosyl-homocysteine in the cytosol_0. rxn03397_c0 (EC 2.1.1.-), encoded by kb|g.29782.CDS.1055.
- 2-Octaprenyl-3-methyl-6-methoxy-1,4-benzoquinone + O2 + NADPH → NADP + H2O + 2-Octaprenyl-3-methyl-5-hydroxy-6-methoxy-1,4-benzoquinone in the cytosol_0. 2-Octaprenyl-3-methyl-6-methoxy-1,4-benzoquinone ,NADPH2:oxygen (EC 1.14.13.-), encoded by kb|g.29782.CDS.751 or kb|g.29782.CDS.593.
- 2-Octaprenyl-3-methyl-5-hydroxy-6-methoxy-1,4-benzoquinone + S-Adenosyl-L-methionine → Ubiquinone-8 + S-Adenosyl-homocysteine in the cytosol_0. 3-demethylubiquinone-9 3-o-methyltransferase (EC 2.1.1.64), encoded by unknown gene.
- Isochorismate → Chorismate in the cytosol_0. Chorismate hydroxymutase (EC 5.4.99.6), encoded by unknown gene.
- Chorismate → 4-Hydroxybenzoate + Pyruvate in the cytosol_0. chorismate pyruvate-lyase (4-hydroxybenzoate-forming) (EC 4.1.3.40), encoded by unknown gene.
- 4-Hydroxybenzoate + Farnesylfarnesylgeraniol → 3-Octaprenyl-4-hydroxybenzoate + PPi in the cytosol_0. Hydroxybenzoate octaprenyltransferase (EC 2.5.1.-), encoded by kb|g.29782.CDS.658.
- 3-Octaprenyl-4-hydroxybenzoate + H+ → CO2 + 2-Octaprenylphenol in the cytosol_0. Octaprenyl-hydroxybenzoate decarboxylase (EC 4.1.1.-), encoded by kb|g.29782.CDS.837.
- H+ + O2 + 2-Octaprenylphenol + NADPH → NADP + H2O + 2-Octaprenyl-6-hydroxyphenol in the cytosol_0. rxn03394 (EC 1.14.13.-), encoded by kb|g.29782.CDS.1031.
- S-Adenosyl-L-methionine + 2-Octaprenyl-6-hydroxyphenol → 2-Octaprenyl-6-methoxyphenol + H+ + S-Adenosyl-homocysteine in the cytosol_0. 2-octaprenyl-6-hydroxyphenol methylase (EC 2.1.1.64), encoded by unknown gene.
- AMP + Succinylbenzoyl-CoA + PPi → Succinylbenzoate + H+ + ATP + CoA in the cytosol_0. O-Succinylbenzoate:CoA ligase (AMP-forming) (EC 6.2.1.26), encoded by unknown gene.
- Succinylbenzoate + H2O → SHCHC in the cytosol_0. O-succinylbenzoate-CoA synthase (EC 4.2.1.-), encoded by unknown gene.